AGORA2 Clostridiaceae nov ERR2221361: Beta-alanine metabolism
Organism: Clostridiaceae nov ERR2221361
4 reactions and 2 genes.

- 4-Aminobutanal + H2O + NAD+ → 4-Aminobutanoate + 2 H+ + NADH in the cytosol. Aminobutyraldehyde Dehydrogenase (EC 1.2.1.-, 1.2.1.19, 1.2.1.3), encoded by ERR2221361.contigs.RAST.CDS.2834. Rhea 19108; KEGG R02549; MetaNetX MNXR95191.
- 4-Aminobutanal + H2O + NADP+ ⇌ 4-Aminobutanoate + 2 H+ + NADPH in the cytosol. 4-Aminobutyraldehyde:nad[c]+ oxidoreductase (EC 1.2.1.3), encoded by ERR2221361.contigs.RAST.CDS.2834. MetaNetX MNXR14923.
- L-aspartate + H+ → beta-alanine + CO2 in the cytosol. Aspartate 1-Decarboxylase (EC 4.1.1.11, 4.1.1.15), encoded by ERR2221361.contigs.RAST.CDS.3190. Rhea 19500; KEGG R00489; MetaNetX MNXR96077.
- beta-Aminopropion aldehyde + H2O + NAD+ → beta-alanine + 2 H+ + NADH in the cytosol. Beta-Aminopropion Aldehyde:NAD+ Oxidoreductase, encoded by ERR2221361.contigs.RAST.CDS.2834. MetaNetX MNXR95891.

Genes: ERR2221361.contigs.RAST.CDS.2834, ERR2221361.contigs.RAST.CDS.3190